TFA model of The Consensus Genome-Scale Metabolic Model of Yeast (SchubertP/DeleteriousGenes): Transport [er, g]
Organism: Saccharomyces cerevisiae S288C
41 reactions and 1 gene.

1. ceramide transport
   ceramide-1 (C24) [Golgi] <-> ceramide-1 (C24) [endoplasmic reticulum]

2. ceramide transport
   ceramide-1 (C26) [Golgi] <-> ceramide-1 (C26) [endoplasmic reticulum]

3. ceramide transport
   ceramide-2 (C24) [Golgi] <-> ceramide-2 (C24) [endoplasmic reticulum]

4. ceramide transport
   ceramide-2 (C26) [Golgi] <-> ceramide-2 (C26) [endoplasmic reticulum]

5. ceramide-3 (Phytosphingosine:n-C24:0OH) transport
   ceramide-3 (C24) [endoplasmic reticulum] <-> ceramide-3 (C24) [Golgi]
   Evidence: PMID 12484746

6. ceramide-3 (Phytosphingosine:n-C26:0OH) transport
   ceramide-3 (C26) [endoplasmic reticulum] <-> ceramide-3 (C26) [Golgi]
   Evidence: PMID 12484746

7. ceramide transport
   ceramide-4 (C24) [Golgi] <-> ceramide-4 (C24) [endoplasmic reticulum]

8. ceramide transport
   ceramide-4 (C26) [Golgi] <-> ceramide-4 (C26) [endoplasmic reticulum]

9. ceramide-2' (sphinganine:n-C24:0OH) transport
   ceramide-2' (C24) [endoplasmic reticulum] <-> ceramide-2' (C24) [Golgi]
   Evidence: PMID 12484746

10. ceramide-2' (sphinganine:n-C26:0OH) transport
   ceramide-2' (C26) [endoplasmic reticulum] <-> ceramide-2' (C26) [Golgi]
   Evidence: PMID 12484746

11. IPC transport
   inositol-P-ceramide A (C24) [Golgi] <-> inositol-P-ceramide A (C24) [endoplasmic reticulum]

12. IPC transport
   inositol-P-ceramide A (C26) [Golgi] <-> inositol-P-ceramide A (C26) [endoplasmic reticulum]

13. IPC transport
   inositol-P-ceramide B (C24) [Golgi] <-> inositol-P-ceramide B (C24) [endoplasmic reticulum]

14. IPC transport
   inositol-P-ceramide B (C26) [Golgi] <-> inositol-P-ceramide B (C26) [endoplasmic reticulum]

15. IPC transport
   inositol-P-ceramide C (C24) [Golgi] <-> inositol-P-ceramide C (C24) [endoplasmic reticulum]

16. IPC transport
   inositol-P-ceramide C (C26) [Golgi] <-> inositol-P-ceramide C (C26) [endoplasmic reticulum]

17. IPC transport
   inositol-P-ceramide D (C24) [Golgi] <-> inositol-P-ceramide D (C24) [endoplasmic reticulum]

18. IPC transport
   inositol-P-ceramide D (C26) [Golgi] <-> inositol-P-ceramide D (C26) [endoplasmic reticulum]

19. IPC transport
   inositol-P-ceramide B' (C24) [Golgi] <-> inositol-P-ceramide B' (C24) [endoplasmic reticulum]

20. IPC transport
   inositol-P-ceramide B' (C26) [Golgi] <-> inositol-P-ceramide B' (C26) [endoplasmic reticulum]

21. M(IP)2C transport
   inositol phosphomannosylinositol phosphoceramide A (C24) [Golgi] <-> inositol phosphomannosylinositol phosphoceramide A (C24) [endoplasmic reticulum]

22. M(IP)2C transport
   inositol phosphomannosylinositol phosphoceramide A (C26) [Golgi] <-> inositol phosphomannosylinositol phosphoceramide A (C26) [endoplasmic reticulum]

23. M(IP)2C transport
   inositol phosphomannosylinositol phosphoceramide B (C24) [Golgi] <-> inositol phosphomannosylinositol phosphoceramide B (C24) [endoplasmic reticulum]

24. M(IP)2C transport
   inositol phosphomannosylinositol phosphoceramide B (C26) [Golgi] <-> inositol phosphomannosylinositol phosphoceramide B (C26) [endoplasmic reticulum]

25. M(IP)2C transport
   inositol phosphomannosylinositol phosphoceramide C (C24) [Golgi] <-> inositol phosphomannosylinositol phosphoceramide C (C24) [endoplasmic reticulum]

26. M(IP)2C transport
   inositol phosphomannosylinositol phosphoceramide C (C26) [Golgi] <-> inositol phosphomannosylinositol phosphoceramide C (C26) [endoplasmic reticulum]

27. M(IP)2C transport
   inositol phosphomannosylinositol phosphoceramide D (C24) [Golgi] <-> inositol phosphomannosylinositol phosphoceramide D (C24) [endoplasmic reticulum]

28. M(IP)2C transport
   inositol phosphomannosylinositol phosphoceramide D (C26) [Golgi] <-> inositol phosphomannosylinositol phosphoceramide D (C26) [endoplasmic reticulum]

29. M(IP)2C transport
   inositol phosphomannosylinositol phosphoceramide B' (C24) [Golgi] <-> inositol phosphomannosylinositol phosphoceramide B' (C24) [endoplasmic reticulum]

30. M(IP)2C transport
   inositol phosphomannosylinositol phosphoceramide B' (C26) [Golgi] <-> inositol phosphomannosylinositol phosphoceramide B' (C26) [endoplasmic reticulum]

31. MIPC transport
   mannosylinositol phosphorylceramide A (C24) [Golgi] <-> mannosylinositol phosphorylceramide A (C24) [endoplasmic reticulum]

32. MIPC transport
   mannosylinositol phosphorylceramide A (C26) [Golgi] <-> mannosylinositol phosphorylceramide A (C26) [endoplasmic reticulum]

33. MIPC transport
   mannosylinositol phosphorylceramide B (C24) [Golgi] <-> mannosylinositol phosphorylceramide B (C24) [endoplasmic reticulum]

34. MIPC transport
   mannosylinositol phosphorylceramide B (C26) [Golgi] <-> mannosylinositol phosphorylceramide B (C26) [endoplasmic reticulum]

35. MIPC transport
   mannosylinositol phosphorylceramide C (C24) [Golgi] <-> mannosylinositol phosphorylceramide C (C24) [endoplasmic reticulum]

36. MIPC transport
   mannosylinositol phosphorylceramide C (C26) [Golgi] <-> mannosylinositol phosphorylceramide C (C26) [endoplasmic reticulum]

37. MIPC transport
   mannosylinositol phosphorylceramide D (C24) [Golgi] <-> mannosylinositol phosphorylceramide D (C24) [endoplasmic reticulum]

38. MIPC transport
   mannosylinositol phosphorylceramide D (C26) [Golgi] <-> mannosylinositol phosphorylceramide D (C26) [endoplasmic reticulum]

39. MIPC transport
   mannosylinositol phosphorylceramide B' (C24) [Golgi] <-> mannosylinositol phosphorylceramide B' (C24) [endoplasmic reticulum]

40. MIPC transport
   mannosylinositol phosphorylceramide B' (C26) [Golgi] <-> mannosylinositol phosphorylceramide B' (C26) [endoplasmic reticulum]

41. UDP-N-acetylglucosamine transporter YEA4
   UDP-N-acetyl-alpha-D-glucosamine [endoplasmic reticulum] <-> UDP-N-acetyl-alpha-D-glucosamine [Golgi]
   Genes: YEA4